Histidine metabolism in Curtobacterium flaccumfaciens UCD AKU
Subsystem of AGORA2 Curtobacterium flaccumfaciens UCD AKU, a genome-scale metabolic model of Curtobacterium flaccumfaciens UCD AKU, version 2.01. It holds 14 reactions and 16 genes.

reaction | equation | compartment | EC | gene rule | PMID
ATP phosphoribosyltransferase | ATP + 5-Phospho-alpha-D-ribose 1-diphosphate → Diphosphate + 1-(5-Phosphoribosyl)-ATP | cytosol | 2.4.2.17 | 1292022.3.115_1.peg | -
phosphoribosyl-ATP pyrophosphatase | H2O + 1-(5-Phosphoribosyl)-ATP → H+ + Diphosphate + 1-(5-Phosphoribosyl)-AMP | cytosol | 3.6.1.31 | 1292022.3.114_4.peg | -
phosphoribosyl-AMP cyclohydrolase | H2O + 1-(5-Phosphoribosyl)-AMP → 1-(5-Phosphoribosyl)-5-[(5-phosphoribosylamino)methylideneamino]imidazole-4-carboxamide | cytosol | 3.5.4.19 | 1292022.3.117_5.peg | -
1-(5-phosphoribosyl)-5-[(5-phosphoribosylamino)methylideneamino)imidazole-4-carboxamide isomerase | 1-(5-Phosphoribosyl)-5-[(5-phosphoribosylamino)methylideneamino]imidazole-4-carboxamide ⇌ 5-[(5-phospho-1-deoxyribulos-1-ylamino)methylideneamino]-1-(5-phosphoribosyl)imidazole-4-carboxamide | cytosol | 5.3.1.16 | 1292022.3.1977_6.peg | -
Imidazole-glycerol-3-phosphate synthase | L-glutamine + 5-[(5-phospho-1-deoxyribulos-1-ylamino)methylideneamino]-1-(5-phosphoribosyl)imidazole-4-carboxamide → 5-Amino-1-(5-Phospho-D-ribosyl)imidazole-4-carboxamide + D-erythro-1-(Imidazol-4-yl)glycerol 3-phosphate + L-glutamate + H+ | cytosol | 2.4.2.- | 1292022.3.1978_7.peg | -
imidazoleglycerol-phosphate dehydratase | D-erythro-1-(Imidazol-4-yl)glycerol 3-phosphate → H2O + 3-(Imidazol-4-yl)-2-oxopropyl phosphate | cytosol | 4.2.1.19 | 1292022.3.1979_8.peg | -
Histidinol-phosphate aminotransferase (EC 2.6.1.9) | 2-Oxoglutarate + L-Histidinol phosphate ⇌ L-glutamate + 3-(Imidazol-4-yl)-2-oxopropyl phosphate | cytosol | 2.6.1.9 | 1292022.3.1980_9.peg | -
formimidoylglutamase | N-Formimidoyl-L-glutamate + H2O + H+ → Formamide + L-glutamate | cytosol | 3.5.3.8 | g.31863.CDS.1509 | -
histidinol-phosphatase | H2O + L-Histidinol phosphate → L-Histidinol + phosphate | cytosol | 3.1.3.15 | 1292022.3.1213_12.peg or 1292022.3.294.peg or 1292022.3.295_14.peg | -
histidinol dehydrogenase | H2O + L-Histidinol + 2 NAD+ → 3 H+ + L-histidine + 2 NADH | cytosol | 1.1.1.23 | 1292022.3.2733_15.peg | -
Histidine Decarboxylase | H+ + L-histidine → CO2 + Histamine | cytosol | 4.1.1.22, 4.1.1.28 | g.31863.CDS.3310 | -
L-histidinol:NAD+ oxidoreductase | L-Histidinol + NAD+ ⇌ H+ + L-Histidinal + NADH | cytosol | - | g.31863.CDS.2676 or g.31863.CDS.2676 | -
L-histidinal:NAD+ oxidoreductase | H2O + L-Histidinal + NAD+ → 2 H+ + L-histidine + NADH | cytosol | - | g.31863.CDS.2676 or g.31863.CDS.2676 | -
Imidazole Acetaldeyde Dehydrogenase | H2O + imidazole-4-acetaldehyde + NAD+ → 2 H+ + imidazol-4-ylacetate + NADH | cytosol | 1.2.1.3 | g.31863.CDS.723 or g.31863.CDS.838 | -